AGORA2 Escherichia coli KTE228: Pentose phosphate pathway
Organism: Escherichia coli KTE228
31 reactions and 46 genes.

reaction | equation | compartment | EC | gene rule | PMID
5-dehydro-D-gluconate reductase | 5-Dehydro-D-gluconate + proton + Nicotinamide adenine dinucleotide phosphate - reduced ⇌ D-gluconate + Nicotinamide adenine dinucleotide phosphate | cytosol | 1.1.1.69 | A17U_RS06895 or WP_000998695.1 | -
Gluconate dehydratase | D-gluconate → 2-Dehydro-3-deoxy-D-gluconate + Water | cytosol | 4.2.1.39 | WP_001273738.1 | -
gluconokinase | ATP + D-gluconate → 6-Phospho-D-gluconate + ADP + proton | cytosol | 2.7.1.12 | (A17U_RS11200 or WP_000108330.1 or A17U_RS06885) or (WP_000108330.1 or A17U_RS11200 or A17U_RS06885) | -
6-phosphogluconate dehydratase | 6-Phospho-D-gluconate → 2-Dehydro-3-deoxy-D-gluconate 6-phosphate + Water | cytosol | 4.2.1.12 | 1181774.3.900_2.peg | -
2-dehydro-3-deoxy-phosphogluconate aldolase | 2-Dehydro-3-deoxy-D-gluconate 6-phosphate → Glyceraldehyde 3-phosphate + Pyruvate | cytosol | 4.1.2.14 | - | -
2-Deoxy-D-ribose-5-phosphate acetaldehyde-lyase | 2-deoxy-D-ribose 5-phosphate(2-) ⇌ Acetaldehyde + Glyceraldehyde 3-phosphate | cytosol | 4.1.2.4 | A17U_RS06145 or WP_000776031.1 | -
Transaldolase | Glyceraldehyde 3-phosphate + Sedoheptulose 7-phosphate ⇌ D-Erythrose 4-phosphate + D-Fructose 6-phosphate | cytosol | 2.2.1.2 | 1181774.3.1509_41.peg or 1181774.3.3755_41.peg | -
Sedoheptulose 1,7-bisphosphate D-glyceraldehyde-3-phosphate-lyase | Sedoheptulose 1,7-bisphosphate ⇌ Dihydroxyacetone phosphate + D-Erythrose 4-phosphate | cytosol | 4.1.2.13 | A17U_RS13860 or A17U_RS18280 or WP_000440775.1 | -
Transketolase | D-Erythrose 4-phosphate + D-xylulose 5-phosphate(2-) ⇌ D-Fructose 6-phosphate + Glyceraldehyde 3-phosphate | cytosol | 2.2.1.1 | 1181774.3.1510_42.peg or 1181774.3.2104_42.peg | -
D-xylulose-5-phosphate:thiamin diphosphate glycolaldehydetransferase | proton + Thiamine diphosphate + D-xylulose 5-phosphate(2-) ⇌ alpha,beta-Dihydroxyethyl-ThDP + Glyceraldehyde 3-phosphate | cytosol | - | WP_000006832.1 | -
Transketolase | alpha-D-Ribose 5-phosphate + D-xylulose 5-phosphate(2-) ⇌ Glyceraldehyde 3-phosphate + Sedoheptulose 7-phosphate | cytosol | 2.2.1.1 | 1181774.3.1510_42.peg or 1181774.3.2104_42.peg | -
ATPSedoheptulose 7-phosphate 1-phosphotransferase | ATP + Sedoheptulose 7-phosphate → ADP + proton + Sedoheptulose 1,7-bisphosphate | cytosol | 2.7.1.11 | A17U_RS08615 | -
Phosphogluconate Dehydrogenase | 6-Phospho-D-gluconate + Nicotinamide adenine dinucleotide phosphate → Carbon dioxide + Nicotinamide adenine dinucleotide phosphate - reduced + D-ribulose 5-phosphate(2-) | cytosol | 1.1.1.351, 1.1.1.44 | 1181774.3.1100_18.peg | -
Ribulose 5-Phosphate 3-Epimerase | D-ribulose 5-phosphate(2-) ⇌ D-xylulose 5-phosphate(2-) | cytosol | 5.1.3.1 | (WP_000816280.1 or A17U_RS11475) or (WP_001100778.1 or A17U_RS13500) | -
Ribose-5-Phosphate Isomerase | alpha-D-Ribose 5-phosphate ⇌ D-ribulose 5-phosphate(2-) | cytosol | 5.3.1.6 | 1181774.3.3378_40.peg | -
Deoxyribokinase | ATP + 2-deoxy-D-ribose → 2-deoxy-D-ribose 5-phosphate(2-) + ADP + proton | cytosol | 2.7.1.15 | A17U_RS09380 or WP_001309865.1 or WP_000621642.1 | -
2-Deoxy-D-Ribose 1-Phosphate 1, 5-Phosphomutase Ec:5.4.2.7 | 2-Deoxy-D-ribose 1-phosphate ⇌ 2-deoxy-D-ribose 5-phosphate(2-) | cytosol | 5.4.2.7 | (WP_000816471.1 or WP_000090575.1 or A17U_RS06135) or A17U_RS07460 | -
glucose 6-phosphate dehydrogenase | D-Glucose 6-phosphate + Nicotinamide adenine dinucleotide phosphate → 6-phospho-D-glucono-1,5-lactone + proton + Nicotinamide adenine dinucleotide phosphate - reduced | cytosol | - | WP_000301727.1 or A17U_RS19500 | -
6-Phosphogluconolactonase | 6-phospho-D-glucono-1,5-lactone + Water → 6-Phospho-D-gluconate + proton | cytosol | 3.1.1.31 | 1181774.3.4578_32.peg | -
Glucose dehydrogenase (ubiquinone-8 as acceptor), periplasmatic | D-glucose [periplasm] + Water [periplasm] + Ubiquinone-8 [cytosol] → D-gluconate [periplasm] + proton [periplasm] + Ubiquinol-8 [cytosol] | several | - | - | -
beta-D-Glucose:quinone 1-oxoreductase (menaquinone) | beta D-glucose + Menaquinone 8 ⇌ Gluconolactone + Menaquinol 8 | cytosol | - | 1181774.3.3877_17.peg | -
beta-D-Glucose:quinone 1-oxoreductase (ubiquinone), irreversible | beta D-glucose + Ubiquinone-8 → Gluconolactone + Ubiquinol-8 | cytosol | - | 1181774.3.3877_17.peg | -
ATP:Sedoheptulose 1-Phosphotransferase | Sedoheptulose + ATP ⇌ Sedoheptulose 1-phosphate + ADP + proton | cytosol | 2.7.1.3 | A17U_RS08320 | -
L-idonate 5-dehydrogenase | 5-Dehydro-D-gluconate + proton + Nicotinamide adenine dinucleotide - reduced ⇌ L-Idonate + Nicotinamide adenine dinucleotide | cytosol | 1.1.1.264 | (WP_001197411.1 or A17U_RS06890) or (A17U_RS06890 or WP_001197411.1) | -
L-indonate 5-dehydrogenase (NADP) | 5-Dehydro-D-gluconate + proton + Nicotinamide adenine dinucleotide phosphate - reduced → L-Idonate + Nicotinamide adenine dinucleotide phosphate | cytosol | 1.1.1.264 | (A17U_RS06890 or WP_001197411.1) or (A17U_RS06890 or WP_001197411.1) | -
Phosphopentomutase | alpha-D-Ribose 1-phosphate ⇌ alpha-D-Ribose 5-phosphate | cytosol | 5.4.2.-, 5.4.2.2, 5.4.2.7 | (WP_000090575.1 or A17U_RS06135 or WP_000816471.1) or A17U_RS07460 | -
Phosphoribosylpyrophosphate Synthetase | ATP + alpha-D-Ribose 5-phosphate ⇌ AMP + proton + 5-Phospho-alpha-D-ribose 1-diphosphate | cytosol | 2.7.6.1 | WP_001298109.1 or A17U_RS22565 | -
Ribokinase | ATP + D-ribose → ADP + proton + alpha-D-Ribose 5-phosphate | cytosol | 2.7.1.15 | WP_000621642.1 or WP_001309865.1 or A17U_RS09380 | -
D-Ribulokinase | ATP + D-ribulose → ADP + proton + D-ribulose 5-phosphate(2-) | cytosol | 2.7.1.47 | (WP_000951845.1 or A17U_RS05745) or (A17U_RS18245 or WP_001195596.1) | -
L-ribulokinase (L-ribulose) | ATP + L-Ribulose → ADP + proton + L-Ribulose 5-phosphate | cytosol | 2.7.1.16 | WP_000951845.1 or A17U_RS05745 | -
Xylulokinase | ATP + D-xylulose → ADP + proton + D-xylulose 5-phosphate(2-) | cytosol | 2.7.1.17 | A17U_RS14240 or A17U_RS10360 | -

Genes: A17U_RS06895, WP_000998695.1, A17U_RS09380, WP_001309865.1, WP_000621642.1, A17U_RS06145, WP_000776031.1, 1181774.3.900_2.peg, A17U_RS13860, A17U_RS18280, WP_000440775.1, WP_000301727.1, A17U_RS19500, WP_001273738.1, 1181774.3.1100_18.peg, A17U_RS11200, WP_000108330.1, A17U_RS06885, 1181774.3.3877_17.peg, A17U_RS08320, WP_001197411.1, A17U_RS06890, A17U_RS08615, 1181774.3.4578_32.peg, WP_000090575.1, A17U_RS06135, WP_000816471.1, A17U_RS07460, WP_001298109.1, A17U_RS22565, WP_000951845.1, A17U_RS05745, A17U_RS18245, WP_001195596.1, WP_000816280.1, A17U_RS11475, WP_001100778.1, A17U_RS13500, 1181774.3.3378_40.peg, 1181774.3.1509_41.peg, 1181774.3.3755_41.peg, WP_000006832.1, 1181774.3.1510_42.peg, 1181774.3.2104_42.peg, A17U_RS14240, A17U_RS10360